Aspartate metabolism in an organism or community that the file does not name
Subsystem of Multi-compartment Zinderia-Clastoptera model (na423/symbiosis_Warburg), a genome-scale metabolic model of an organism or community that the file does not name. It holds 4 reactions.

1. CLA_ASPO, EC 1.4.3.1
   L-Aspartate + H2O + O2 => Hydrogen peroxide + Ammonium + Oxaloacetate  (clastoptera)

2. CLA_ASPTA, EC 2.6.1.1
   L-Glutamate + Oxaloacetate <=> 2-Oxoglutarate + L-Aspartate  (clastoptera)

3. CLA_ASNS1, EC 6.3.5.4
   L-Aspartate + ATP + L-Glutamine + H2O => AMP + L-Asparagine + L-Glutamate + H+ + Diphosphate  (clastoptera)

4. CLA_ASNN, EC 3.1.1.5
   L-Asparagine + H2O => L-Aspartate + Ammonium  (clastoptera)